Toluene degradation in Alteromonas macleodii (strain Black Sea 11)
Subsystem of Path2Models BMID000000142453, a genome-scale metabolic model of Alteromonas macleodii (strain Black Sea 11). It holds 1 reaction and 1 gene.
The model assigns no subsystems; reactions are grouped by the KEGG pathway of their KEGG reaction, so a group may be only a fragment of its pathway. Arrows are two-way because the pipeline did not curate directions.

reaction | equation | compartment | EC | gene rule | PMID
MNXR15357_i: Toluene,NADPH:oxogen oxidoreductase (3-hydroxylating) | H2O + 3-phenylphenol + NADP(+) ⇌ H(+) + dioxygen + NADPH + toluene | intracellular | 1.14.13.- | AMBLS11_06135 | -